Glutathione metabolism in Cupriavidus basilensis
Subsystem of KBase model GCF_000832305.1, a genome-scale metabolic model of Cupriavidus basilensis. It holds 5 reactions and 15 genes.
The model file names no subsystems; reactions are grouped by the subsystem or pathway that their identifiers have in BiGG, VMH, KEGG or MetaCyc, so a group may be only a fragment of its pathway.

reaction | equation | compartment | EC | gene rule | PMID
rxn00351_c0: gamma-L-Glutamyl-L-cysteine:glycine ligase (ADP-forming) | ATP + Glycine + gamma-Glutamylcysteine → ADP + Phosphate + GSH + H+ | cytosol | 6.3.2.3 | RR42_RS01780 | -
rxn00205_c0: Glutathione:hydrogen-peroxide oxidoreductase | H2O2 + 2 GSH → 2 H2O + Oxidized glutathione | cytosol | 1.11.1.9 | RR42_RS00280 and RR42_RS00330 and RR42_RS17340 | -
rxn00086_c0: glutathione:NADP+ oxidoreductase | NADP + 2 GSH ⇌ NADPH + H+ + Oxidized glutathione | cytosol | 1.6.4.2, 1.8.1.7 | RR42_RS20585 | -
rxn00350_c0: glutathione gamma-glutamylaminopeptidase | H2O + GSH ⇌ L-Glutamate + Cys-Gly | cytosol | 2.3.2.2, 3.4.19.13 | RR42_RS23025 and RR42_RS32275 and RR42_RS15195 and RR42_RS26175 and RR42_RS27305 and RR42_RS05040 | -
rxn00650_c0: L-cysteinylglycine dipeptidase | H2O + Cys-Gly ⇌ Glycine + L-Cysteine | cytosol | 3.4.11.1, 3.4.11.2, 3.4.11.23 | RR42_RS11880 or RR42_RS16225 or RR42_RS05200 or RR42_RS12000 or RR42_RS12000 | -